Lactobacillus brevis subsp gravesensis ATCC 27305 (princebaban11-AxcGod/Cognibiota_Insilico): Citric Acid Cycle
Organism: Levilactobacillus brevis
6 reactions and 5 genes.
The model file names no subsystems; reactions are grouped by the subsystem or pathway that their identifiers have in BiGG, VMH, KEGG or MetaCyc, so a group may be only a fragment of its pathway.

reaction | equation | compartment | EC | gene rule | PMID
ACONTa: Aconitase (half-reaction A, Citrate hydro-lyase) | Citrate <=> Cis-aconitate(3-) + H2O | cytosol | 4.2.1.3 | 525310.3.peg.192 | -
ACONTb: Aconitase (half-reaction B, Isocitrate hydro-lyase) | Cis-aconitate(3-) + H2O <=> Isocitrate | cytosol | 4.2.1.3 | 525310.3.peg.192 | -
ICDHy: Isocitrate Dehydrogenase (NADP) | Isocitrate + NADP+ => 2-Oxoglutarate + CO2 + NADPH | cytosol | - | 525310.3.194_7.peg | -
FUM: Fumarase | Fumarate + H2O <=> (S)-Malate | cytosol | 4.2.1.2 | 525310.3.1070_36.peg | -
MDH: Malate Dehydrogenase | (S)-Malate + NAD+ <=> H+ + NADH + Oxaloacetate | cytosol | 1.1.1.299, 1.1.1.37 | 525310.3.1285_38.peg | -
OAASr: Oxaloacetate synthase, reversible | Citrate + CoA + H+ <=> Acetyl-CoA + H2O + Oxaloacetate | cytosol | - | 525310.3.193.peg | -